# De Novo Triacylglycerol Biosynthesis TG(20:1(11Z)/20:3(8Z,11Z,14Z)/18:2(9Z,12Z)) (SMP0034466, PW035368)

Organism: Homo sapiens
Category: Metabolite Pathway / Metabolic

## Description
A triglyceride (TG, triacylglycerol, TAG, or triacylglyceride) is an ester derived from glycerol and three fatty acids. Triglycerides are the main constituents of body fat in humans and other animals, as well as vegetable fat. They are also present in the blood to enable the bidirectional transference of adipose fat and blood glucose from the liver, and are a major component of human skin oils. (Wikipedia) De novo biosynthesis of triglycerides is also known as the phosphatidic acid pathway, and it is mainly associated with the liver and adipose tissue. All membrane-localized enzymes are coloured dark green in the image. First, dihydroxyacetone phosphate (or glycerone phosphate) from glycolysis is used by the cytosolic enzyme glycerol-3-phosphate dehydrogenase [NAD(+)] to synthesize sn-glycerol 3-phosphate. Second, the mitochondrial outer membrane enzyme glycerol-3-phosphate acyltransferase esterifies an acyl-group to the sn-1 position of sn-glycerol 3-phosphate to form 1-acyl-sn-glycerol 3-phosphate (lysophosphatidic acid or LPA). The next three steps are localized to the endoplasmic reticulum membrane. The enzyme 1-acyl-sn-glycerol-3-phosphate acyltransferase converts LPA into phosphatidic acid (1,2-diacyl-sn-glycerol 3-phosphate) by esterifying an acyl-group to the sn-2 position of the glycerol backbone. Next, magnesium-dependent phosphatidate phosphatase catalyzes the conversion of phosphatidic acid into diacylglycerol. Last, the enzyme diacylglycerol O-acyltransferase synthesizes triacylglycerol from diacylglycerol and a fatty acyl-CoA.

## Reactions
1. NADH + Dihydroxyacetone phosphate + Hydrogen Ion => NAD + Glycerol 3-phosphate; catalysed by Glycerol-3-phosphate dehydrogenase [NAD(+)], cytoplasmic (GPD1)
2. Gondoyl-CoA + Glycerol 3-phosphate => Coenzyme A + LPA(20:1(11Z)/0:0); catalysed by Glycerol-3-phosphate acyltransferase 1, mitochondrial (GPAM)
3. LPA(20:1(11Z)/0:0) + Dihomo-gamma-Linolenoyl-CoA => Coenzyme A + PA(20:1(11Z)/20:3(8Z,11Z,14Z)); catalysed by 1-acyl-sn-glycerol-3-phosphate acyltransferase alpha (AGPAT1)
4. Water + PA(20:1(11Z)/20:3(8Z,11Z,14Z)) => DG(20:1(11Z)/20:3(8Z,11Z,14Z)/0:0) + Phosphate; catalysed by Phosphatidate phosphatase LPIN1 (LPIN1)
5. Linoleoyl-CoA + DG(20:1(11Z)/20:3(8Z,11Z,14Z)/0:0) => Coenzyme A + TG(20:1(11Z)/20:3(8Z,11Z,14Z)/18:2(9Z,12Z)); catalysed by Diacylglycerol O-acyltransferase 1 (DGAT1)

## Linked pathways
Glycolysis via Dihydroxyacetone phosphate

## Proteins
Glycerol-3-phosphate acyltransferase 1, mitochondrial (GPAM, Q9HCL2); Glycerol-3-phosphate dehydrogenase [NAD(+)], cytoplasmic (GPD1, P21695); 1-acyl-sn-glycerol-3-phosphate acyltransferase alpha (AGPAT1, Q99943); Diacylglycerol O-acyltransferase 1 (DGAT1, O75907); Phosphatidate phosphatase LPIN1 (LPIN1, Q14693)

## Metabolites
Coenzyme A; DG(20:1(11Z)/20:3(8Z,11Z,14Z)/0:0); Dihomo-gamma-Linolenoyl-CoA; Dihydroxyacetone phosphate; Glycerol 3-phosphate; Gondoyl-CoA; Hydrogen Ion; LPA(20:1(11Z)/0:0); Linoleoyl-CoA; NAD; NADH; PA(20:1(11Z)/20:3(8Z,11Z,14Z)); Phosphate; TG(20:1(11Z)/20:3(8Z,11Z,14Z)/18:2(9Z,12Z)); Water

## References
PMID 18238778, PMID 21873652, PMID 16214399, PMID 8944226, PMID 24549054, PMID 7772607, PMID 14702039, PMID 17974005